MetaCyc:pentose phosphate pathway (oxidative branch) I in an organism or community that the file does not name
Subsystem of Model Exported from COBRA Toolbox (emilpaulitz/PCM), a genome-scale metabolic model of an organism or community that the file does not name. It holds 4 reactions and 8 genes.

1. D-glucose-6-phosphate:NADP+ 1-oxidoreductase, EC 1.1.1.49
   NADP+ + D-Glucose 6-phosphate → NADPH + 3 H+, proton + Glucono-delta-lactone-6-phosphate  (chloroplast)
   Genes: LOC102594145 or LOC102597484 or lcl_NW_006239173.1_prot_NP_001275038.1_24535 or lcl_NW_006239259.1_prot_NP_001275072.1_28580

2. 6-Phosphogluconolactonase, EC 3.1.1.31
   H2O, water + Glucono-delta-lactone-6-phosphate → H+, proton + 6-Phospho-D-gluconate  (chloroplast)
   Genes: LOC102586717 or LOC102598227 or LOC102599432

3. 6PG dehydrogenase, EC 1.1.1.44
   NAD+ + 6-Phospho-D-gluconate ⇌ NADH + CO2, carbon dioxide + Ribulose 5-phosphate  (chloroplast)
   Genes: lcl_NW_006239253.1_prot_XP_006360699.1_28339

4. 6PG dehydrogenase, EC 1.1.1.44
   NADP+ + 6-Phospho-D-gluconate ⇌ NADPH + CO2, carbon dioxide + Ribulose 5-phosphate  (chloroplast)
   Genes: lcl_NW_006239253.1_prot_XP_006360699.1_28339

Genes: LOC102594145, LOC102597484, lcl_NW_006239173.1_prot_NP_001275038.1_24535, lcl_NW_006239259.1_prot_NP_001275072.1_28580, lcl_NW_006239253.1_prot_XP_006360699.1_28339, LOC102586717, LOC102598227, LOC102599432